# Metabolic pathways - Lactobacillus ultunensis (part 1 of 3)
KEGG pathway luu01100
Organism: Lactobacillus ultunensis (Prokaryotes > Bacteria > Bacilli > Lactobacillus)
Derived from the reference map by orthology, which does not show that the pathway is active here.
Class: Pathway map

## Fatty acid biosynthesis, elongation (module M00083, complete in this genome)
Step 1: Acetyl-[acyl-carrier protein] + Malonyl-[acyl-carrier protein] <=> Acetoacetyl-[acp]. Acetyl-[acyl-carrier protein] + Malonyl-[acyl-carrier protein] <=> Acetoacetyl-[acp] + CO2 + Acyl-carrier protein (R04355, EC 2.3.1.179). Catalysed by 3-oxoacyl-[acyl-carrier-protein] synthase II: fabF (H4B44_03790).
Step 2: Acetoacetyl-[acp] <=> (3R)-3-Hydroxybutanoyl-[acyl-carrier protein]. (3R)-3-Hydroxybutanoyl-[acyl-carrier protein] + NADP+ <=> Acetoacetyl-[acp] + NADPH + H+ (R04533, EC 1.1.1.100). Catalysed by 3-oxoacyl-[acyl-carrier protein] reductase: H4B44_03785, H4B44_04910, H4B44_07850.
Step 3: (3R)-3-Hydroxybutanoyl-[acyl-carrier protein] <=> But-2-enoyl-[acyl-carrier protein]. (3R)-3-Hydroxybutanoyl-[acyl-carrier protein] <=> But-2-enoyl-[acyl-carrier protein] + H2O (R04428, EC 4.2.1.59). Catalysed by 3-hydroxyacyl-[acyl-carrier-protein] dehydratase: H4B44_03760, fabZ (H4B44_03800).
Step 4: But-2-enoyl-[acyl-carrier protein] <=> Butyryl-[acp]. Butyryl-[acp] + NAD+ <=> But-2-enoyl-[acyl-carrier protein] + NADH + H+ (R04429, EC 1.3.1.9). Catalysed by enoyl-[acyl-carrier protein] reductase I: fabI (H4B44_03820). Alternatively: Butyryl-[acp] + NADP+ <=> But-2-enoyl-[acyl-carrier protein] + NADPH + H+ (R04430, EC 1.3.1.10). Catalysed by enoyl-[acyl-carrier protein] reductase I: fabI.
Step 5: Butyryl-[acp] + Malonyl-[acyl-carrier protein] <=> 3-Oxohexanoyl-[acp]. Butyryl-[acp] + Malonyl-[acyl-carrier protein] <=> 3-Oxohexanoyl-[acp] + CO2 + Acyl-carrier protein (R04952, EC 2.3.1.179). Catalysed by 3-oxoacyl-[acyl-carrier-protein] synthase II: fabF.
Step 6: 3-Oxohexanoyl-[acp] <=> (3R)-3-Hydroxyhexanoyl-[acyl-carrier protein]. (3R)-3-Hydroxyhexanoyl-[acyl-carrier protein] + NADP+ <=> 3-Oxohexanoyl-[acp] + NADPH + H+ (R04953, EC 1.1.1.100). Catalysed by 3-oxoacyl-[acyl-carrier protein] reductase: H4B44_03785, H4B44_04910, H4B44_07850.
Step 7: (3R)-3-Hydroxyhexanoyl-[acyl-carrier protein] <=> trans-Hex-2-enoyl-[acp]. (3R)-3-Hydroxyhexanoyl-[acyl-carrier protein] <=> trans-Hex-2-enoyl-[acp] + H2O (R04954, EC 4.2.1.59). Catalysed by 3-hydroxyacyl-[acyl-carrier-protein] dehydratase: H4B44_03760, fabZ.
Step 8: trans-Hex-2-enoyl-[acp] <=> Hexanoyl-[acp]. Hexanoyl-[acp] + NAD+ <=> trans-Hex-2-enoyl-[acp] + NADH + H+ (R04955, EC 1.3.1.9). Catalysed by enoyl-[acyl-carrier protein] reductase I: fabI. Alternatively: Hexanoyl-[acp] + NADP+ <=> trans-Hex-2-enoyl-[acp] + NADPH + H+ (R04956, EC 1.3.1.10). Catalysed by enoyl-[acyl-carrier protein] reductase I: fabI.
Step 9: Hexanoyl-[acp] + Malonyl-[acyl-carrier protein] <=> 3-Oxooctanoyl-[acp]. Hexanoyl-[acp] + Malonyl-[acyl-carrier protein] <=> 3-Oxooctanoyl-[acp] + CO2 + Acyl-carrier protein (R04957, EC 2.3.1.179). Catalysed by 3-oxoacyl-[acyl-carrier-protein] synthase II: fabF.
Step 10: 3-Oxooctanoyl-[acp] <=> (3R)-3-Hydroxyoctanoyl-[acyl-carrier protein]. (3R)-3-Hydroxyoctanoyl-[acyl-carrier protein] + NADP+ <=> 3-Oxooctanoyl-[acp] + NADPH + H+ (R04536, EC 1.1.1.100). Catalysed by 3-oxoacyl-[acyl-carrier protein] reductase: H4B44_03785, H4B44_04910, H4B44_07850.
Step 11: (3R)-3-Hydroxyoctanoyl-[acyl-carrier protein] <=> trans-Oct-2-enoyl-[acp]. (3R)-3-Hydroxyoctanoyl-[acyl-carrier protein] <=> trans-Oct-2-enoyl-[acp] + H2O (R04537, EC 4.2.1.59). Catalysed by 3-hydroxyacyl-[acyl-carrier-protein] dehydratase: H4B44_03760, fabZ.
Step 12: trans-Oct-2-enoyl-[acp] <=> Octanoyl-[acp]. Octanoyl-[acp] + NAD+ <=> trans-Oct-2-enoyl-[acp] + NADH + H+ (R04958, EC 1.3.1.9). Catalysed by enoyl-[acyl-carrier protein] reductase I: fabI. Alternatively: Octanoyl-[acp] + NADP+ <=> trans-Oct-2-enoyl-[acp] + NADPH + H+ (R04959, EC 1.3.1.10). Catalysed by enoyl-[acyl-carrier protein] reductase I: fabI.
Step 13: Octanoyl-[acp] + Malonyl-[acyl-carrier protein] <=> 3-Oxodecanoyl-[acp]. Octanoyl-[acp] + Malonyl-[acyl-carrier protein] <=> 3-Oxodecanoyl-[acp] + CO2 + Acyl-carrier protein (R04960, EC 2.3.1.179). Catalysed by 3-oxoacyl-[acyl-carrier-protein] synthase II: fabF.
Step 14: 3-Oxodecanoyl-[acp] <=> (3R)-3-Hydroxydecanoyl-[acyl-carrier protein]. (3R)-3-Hydroxydecanoyl-[acyl-carrier protein] + NADP+ <=> 3-Oxodecanoyl-[acp] + NADPH (R04534, EC 1.1.1.100). Catalysed by 3-oxoacyl-[acyl-carrier protein] reductase: H4B44_03785, H4B44_04910, H4B44_07850.
Step 15: (3R)-3-Hydroxydecanoyl-[acyl-carrier protein] <=> trans-Dec-2-enoyl-[acp]. (3R)-3-Hydroxydecanoyl-[acyl-carrier protein] <=> trans-Dec-2-enoyl-[acp] + H2O (R04535, EC 4.2.1.59). Catalysed by 3-hydroxyacyl-[acyl-carrier-protein] dehydratase: H4B44_03760, fabZ.
Step 16: trans-Dec-2-enoyl-[acp] <=> Decanoyl-[acp]. Decanoyl-[acp] + NAD+ <=> trans-Dec-2-enoyl-[acp] + NADH + H+ (R04961, EC 1.3.1.9). Catalysed by enoyl-[acyl-carrier protein] reductase I: fabI. Alternatively: Decanoyl-[acp] + NADP+ <=> trans-Dec-2-enoyl-[acp] + NADPH + H+ (R04962, EC 1.3.1.10). Catalysed by enoyl-[acyl-carrier protein] reductase I: fabI.
Step 17: Decanoyl-[acp] + Malonyl-[acyl-carrier protein] <=> 3-Oxododecanoyl-[acp]. Decanoyl-[acp] + Malonyl-[acyl-carrier protein] <=> 3-Oxododecanoyl-[acp] + CO2 + Acyl-carrier protein (R04963, EC 2.3.1.179). Catalysed by 3-oxoacyl-[acyl-carrier-protein] synthase II: fabF.
Step 18: 3-Oxododecanoyl-[acp] <=> (3R)-3-Hydroxydodecanoyl-[acyl-carrier protein]. (3R)-3-Hydroxydodecanoyl-[acyl-carrier protein] + NADP+ <=> 3-Oxododecanoyl-[acp] + NADPH + H+ (R04964, EC 1.1.1.100). Catalysed by 3-oxoacyl-[acyl-carrier protein] reductase: H4B44_03785, H4B44_04910, H4B44_07850.
Step 19: (3R)-3-Hydroxydodecanoyl-[acyl-carrier protein] <=> trans-Dodec-2-enoyl-[acp]. (3R)-3-Hydroxydodecanoyl-[acyl-carrier protein] <=> trans-Dodec-2-enoyl-[acp] + H2O (R04965, EC 4.2.1.59). Catalysed by 3-hydroxyacyl-[acyl-carrier-protein] dehydratase: H4B44_03760, fabZ.
Step 20: trans-Dodec-2-enoyl-[acp] <=> Dodecanoyl-[acyl-carrier protein]. Dodecanoyl-[acyl-carrier protein] + NAD+ <=> trans-Dodec-2-enoyl-[acp] + NADH + H+ (R04724, EC 1.3.1.9). Catalysed by enoyl-[acyl-carrier protein] reductase I: fabI. Alternatively: Dodecanoyl-[acyl-carrier protein] + NADP+ <=> trans-Dodec-2-enoyl-[acp] + NADPH + H+ (R04725, EC 1.3.1.10). Catalysed by enoyl-[acyl-carrier protein] reductase I: fabI.
Step 21: Dodecanoyl-[acyl-carrier protein] + Malonyl-[acyl-carrier protein] <=> 3-Oxotetradecanoyl-[acp]. Dodecanoyl-[acyl-carrier protein] + Malonyl-[acyl-carrier protein] <=> 3-Oxotetradecanoyl-[acp] + CO2 + Acyl-carrier protein (R04726, EC 2.3.1.179). Catalysed by 3-oxoacyl-[acyl-carrier-protein] synthase II: fabF.
Step 22: 3-Oxotetradecanoyl-[acp] <=> (3R)-3-Hydroxytetradecanoyl-[acyl-carrier protein]. (3R)-3-Hydroxytetradecanoyl-[acyl-carrier protein] + NADP+ <=> 3-Oxotetradecanoyl-[acp] + NADPH + H+ (R04566, EC 1.1.1.100). Catalysed by 3-oxoacyl-[acyl-carrier protein] reductase: H4B44_03785, H4B44_04910, H4B44_07850.
Step 23: (3R)-3-Hydroxytetradecanoyl-[acyl-carrier protein] <=> trans-Tetradec-2-enoyl-[acp]. (3R)-3-Hydroxytetradecanoyl-[acyl-carrier protein] <=> trans-Tetradec-2-enoyl-[acp] + H2O (R04568, EC 4.2.1.59). Catalysed by 3-hydroxyacyl-[acyl-carrier-protein] dehydratase: H4B44_03760, fabZ.
Step 24: trans-Tetradec-2-enoyl-[acp] <=> Tetradecanoyl-[acp]. Tetradecanoyl-[acp] + NAD+ <=> trans-Tetradec-2-enoyl-[acp] + NADH + H+ (R04966, EC 1.3.1.9). Catalysed by enoyl-[acyl-carrier protein] reductase I: fabI. Alternatively: Tetradecanoyl-[acp] + NADP+ <=> trans-Tetradec-2-enoyl-[acp] + NADPH + H+ (R04967, EC 1.3.1.10). Catalysed by enoyl-[acyl-carrier protein] reductase I: fabI.
Step 25: Tetradecanoyl-[acp] + Malonyl-[acyl-carrier protein] <=> 3-Oxohexadecanoyl-[acp]. Tetradecanoyl-[acp] + Malonyl-[acyl-carrier protein] <=> 3-Oxohexadecanoyl-[acp] + CO2 + Acyl-carrier protein (R04968, EC 2.3.1.179). Catalysed by 3-oxoacyl-[acyl-carrier-protein] synthase II: fabF.
Step 26: 3-Oxohexadecanoyl-[acp] <=> (3R)-3-Hydroxypalmitoyl-[acyl-carrier protein]. (3R)-3-Hydroxypalmitoyl-[acyl-carrier protein] + NADP+ <=> 3-Oxohexadecanoyl-[acp] + NADPH + H+ (R04543, EC 1.1.1.100). Catalysed by 3-oxoacyl-[acyl-carrier protein] reductase: H4B44_03785, H4B44_04910, H4B44_07850.
Step 27: (3R)-3-Hydroxypalmitoyl-[acyl-carrier protein] <=> trans-Hexadec-2-enoyl-[acp]. (3R)-3-Hydroxypalmitoyl-[acyl-carrier protein] <=> trans-Hexadec-2-enoyl-[acp] + H2O (R04544, EC 4.2.1.59). Catalysed by 3-hydroxyacyl-[acyl-carrier-protein] dehydratase: H4B44_03760, fabZ.
Step 28: trans-Hexadec-2-enoyl-[acp] <=> Hexadecanoyl-[acp]. Hexadecanoyl-[acp] + NAD+ <=> trans-Hexadec-2-enoyl-[acp] + NADH + H+ (R04969, EC 1.3.1.9). Catalysed by enoyl-[acyl-carrier protein] reductase I: fabI. Alternatively: Hexadecanoyl-[acp] + NADP+ <=> trans-Hexadec-2-enoyl-[acp] + NADPH + H+ (R04970, EC 1.3.1.10). Catalysed by enoyl-[acyl-carrier protein] reductase I: fabI.

## Lysine biosynthesis, acetyl-DAP pathway, aspartate => lysine (module M00525, complete in this genome)
Step 1: L-Aspartate <=> 4-Phospho-L-aspartate. ATP + L-Aspartate <=> ADP + 4-Phospho-L-aspartate (R00480, EC 2.7.2.4). Catalysed by aspartate kinase: H4B44_04810, H4B44_06850.
Step 2: 4-Phospho-L-aspartate <=> L-Aspartate 4-semialdehyde. L-Aspartate 4-semialdehyde + Orthophosphate + NADP+ <=> 4-Phospho-L-aspartate + NADPH + H+ (R02291, EC 1.2.1.11). Catalysed by aspartate-semialdehyde dehydrogenase: H4B44_06815.
Step 3: L-Aspartate 4-semialdehyde <=> (2S,4S)-4-Hydroxy-2,3,4,5-tetrahydrodipicolinate. L-Aspartate 4-semialdehyde + Pyruvate <=> (2S,4S)-4-Hydroxy-2,3,4,5-tetrahydrodipicolinate + H2O (R10147, EC 4.3.3.7). Catalysed by 4-hydroxy-tetrahydrodipicolinate synthase: dapA (H4B44_06830).
Step 4: (2S,4S)-4-Hydroxy-2,3,4,5-tetrahydrodipicolinate <=> 2,3,4,5-Tetrahydrodipicolinate. 2,3,4,5-Tetrahydrodipicolinate + NAD+ + H2O <=> (2S,4S)-4-Hydroxy-2,3,4,5-tetrahydrodipicolinate + NADH + H+ (R04198, EC 1.17.1.8). Catalysed by 4-hydroxy-tetrahydrodipicolinate reductase: H4B44_06825. Alternatively: 2,3,4,5-Tetrahydrodipicolinate + NADP+ + H2O <=> (2S,4S)-4-Hydroxy-2,3,4,5-tetrahydrodipicolinate + NADPH + H+ (R04199, EC 1.17.1.8). Catalysed by 4-hydroxy-tetrahydrodipicolinate reductase: H4B44_06825.
Step 5: 2,3,4,5-Tetrahydrodipicolinate <=> N-Acetyl-L-2-amino-6-oxopimelate. 2,3,4,5-Tetrahydrodipicolinate + Acetyl-CoA + H2O <=> N-Acetyl-L-2-amino-6-oxopimelate + CoA (R04364, EC 2.3.1.89). Catalysed by tetrahydrodipicolinate N-acetyltransferase: dapD (H4B44_06840).
Step 6: N-Acetyl-L-2-amino-6-oxopimelate <=> N6-Acetyl-LL-2,6-diaminoheptanedioate. N6-Acetyl-LL-2,6-diaminoheptanedioate + 2-Oxoglutarate <=> N-Acetyl-L-2-amino-6-oxopimelate + L-Glutamate (R04467, EC 2.6.1.-). Catalysed by aminotransferase: H4B44_06460, H4B44_06820, H4B44_08650.
Step 7: N6-Acetyl-LL-2,6-diaminoheptanedioate <=> LL-2,6-Diaminoheptanedioate. N6-Acetyl-LL-2,6-diaminoheptanedioate + H2O <=> Acetate + LL-2,6-Diaminoheptanedioate (R02733, EC 3.5.1.47). Catalysed by N-acetyldiaminopimelate deacetylase: H4B44_06835.
Step 8: LL-2,6-Diaminoheptanedioate <=> meso-2,6-Diaminoheptanedioate (R02735, EC 5.1.1.7). Catalysed by diaminopimelate epimerase: H4B44_06855.
Step 9: meso-2,6-Diaminoheptanedioate <=> L-Lysine. meso-2,6-Diaminoheptanedioate <=> L-Lysine + CO2 (R00451, EC 4.1.1.20). Catalysed by diaminopimelate decarboxylase: lysA (H4B44_06845).

## UDP-MurNAc biosynthesis, Fru-6P => UDP-MurNAc (module M00995, complete in this genome)
Step 1: D-Fructose 6-phosphate <=> D-Glucosamine 6-phosphate. L-Glutamine + D-Fructose 6-phosphate <=> L-Glutamate + D-Glucosamine 6-phosphate (R00768, EC 2.6.1.16). Catalysed by glutamine---fructose-6-phosphate transaminase (isomerizing): glmS (H4B44_08970).
Step 2: D-Glucosamine 6-phosphate <=> alpha-D-Glucosamine 1-phosphate. alpha-D-Glucosamine 1-phosphate <=> D-Glucosamine 6-phosphate (R02060, EC 5.4.2.10). Catalysed by phosphoglucosamine mutase: H4B44_07595.
Step 3: alpha-D-Glucosamine 1-phosphate <=> N-Acetyl-alpha-D-glucosamine 1-phosphate. Acetyl-CoA + alpha-D-Glucosamine 1-phosphate <=> CoA + N-Acetyl-alpha-D-glucosamine 1-phosphate (R05332, EC 2.3.1.157). Catalysed by bifunctional UDP-N-acetylglucosamine pyrophosphorylase / glucosamine-1-phosphate N-acetyltransferase: glmU (H4B44_01390).
Step 4: N-Acetyl-alpha-D-glucosamine 1-phosphate <=> UDP-N-acetyl-alpha-D-glucosamine. UTP + N-Acetyl-alpha-D-glucosamine 1-phosphate <=> Diphosphate + UDP-N-acetyl-alpha-D-glucosamine (R00416, EC 2.7.7.23). Catalysed by bifunctional UDP-N-acetylglucosamine pyrophosphorylase / glucosamine-1-phosphate N-acetyltransferase: glmU.
Step 5: UDP-N-acetyl-alpha-D-glucosamine <=> UDP-N-acetyl-3-(1-carboxyvinyl)-D-glucosamine. Phosphoenolpyruvate + UDP-N-acetyl-alpha-D-glucosamine <=> UDP-N-acetyl-3-(1-carboxyvinyl)-D-glucosamine + Orthophosphate (R00660, EC 2.5.1.7). Catalysed by UDP-N-acetylglucosamine 1-carboxyvinyltransferase: H4B44_01475.
Step 6: UDP-N-acetyl-3-(1-carboxyvinyl)-D-glucosamine <=> UDP-N-acetylmuramate. UDP-N-acetylmuramate + NAD+ <=> UDP-N-acetyl-3-(1-carboxyvinyl)-D-glucosamine + NADH + H+ (R03191, EC 1.3.1.98). Catalysed by UDP-N-acetylmuramate dehydrogenase: murB (H4B44_07630). Alternatively: UDP-N-acetylmuramate + NADP+ <=> UDP-N-acetyl-3-(1-carboxyvinyl)-D-glucosamine + NADPH + H+ (R03192, EC 1.3.1.98). Catalysed by UDP-N-acetylmuramate dehydrogenase: murB.

## Glycolysis, core module involving three-carbon compounds (module M00002, complete in this genome)
Step 1: Glycerone phosphate <=> D-Glyceraldehyde 3-phosphate. D-Glyceraldehyde 3-phosphate <=> Glycerone phosphate (R01015, EC 5.3.1.1). Catalysed by triosephosphate isomerase (TIM): H4B44_07665.
Step 2: D-Glyceraldehyde 3-phosphate <=> 3-Phospho-D-glyceroyl phosphate. D-Glyceraldehyde 3-phosphate + Orthophosphate + NAD+ <=> 3-Phospho-D-glyceroyl phosphate + NADH + H+ (R01061, EC 1.2.1.12). Catalysed by glyceraldehyde 3-phosphate dehydrogenase (phosphorylating): gap (H4B44_07675).
Step 3: 3-Phospho-D-glyceroyl phosphate <=> 3-Phospho-D-glycerate. ATP + 3-Phospho-D-glycerate <=> ADP + 3-Phospho-D-glyceroyl phosphate (R01512, EC 2.7.2.3). Catalysed by phosphoglycerate kinase: H4B44_07670.
Step 4: 3-Phospho-D-glycerate <=> 2-Phospho-D-glycerate. 2-Phospho-D-glycerate <=> 3-Phospho-D-glycerate (R01518, EC 5.4.2.11). Catalysed by 2,3-bisphosphoglycerate-dependent phosphoglycerate mutase: H4B44_01045, H4B44_02050.
Step 5: 2-Phospho-D-glycerate <=> Phosphoenolpyruvate. 2-Phospho-D-glycerate <=> Phosphoenolpyruvate + H2O (R00658, EC 4.2.1.11). Catalysed by enolase 1/2/3: eno (H4B44_06685).
Step 6: Phosphoenolpyruvate <=> Pyruvate. ATP + Pyruvate <=> ADP + Phosphoenolpyruvate (R00200, EC 2.7.1.40). Catalysed by pyruvate kinase: pyk (H4B44_06375).

## Threonine biosynthesis, aspartate => homoserine => threonine (module M00018, complete in this genome)
Step 1: L-Aspartate <=> 4-Phospho-L-aspartate. Reaction R00480 (H4B44_04810, H4B44_06850), as in step 1 of module M00525.
Step 2: 4-Phospho-L-aspartate <=> L-Aspartate 4-semialdehyde. Reaction R02291 (H4B44_06815), as in step 2 of module M00525.
Step 3: L-Aspartate 4-semialdehyde <=> L-Homoserine. L-Homoserine + NAD+ <=> L-Aspartate 4-semialdehyde + NADH + H+ (R01773, EC 1.1.1.3). Catalysed by homoserine dehydrogenase: H4B44_04820. Alternatively: L-Homoserine + NADP+ <=> L-Aspartate 4-semialdehyde + NADPH + H+ (R01775, EC 1.1.1.3). Catalysed by homoserine dehydrogenase: H4B44_04820.
Step 4: L-Homoserine <=> O-Phospho-L-homoserine. ATP + L-Homoserine <=> ADP + O-Phospho-L-homoserine (R01771, EC 2.7.1.39). Catalysed by homoserine kinase: H4B44_04825.
Step 5: O-Phospho-L-homoserine <=> L-Threonine. O-Phospho-L-homoserine + H2O <=> L-Threonine + Orthophosphate (R01466, EC 4.2.3.1). Catalysed by threonine synthase: H4B44_04815.

## Pentose phosphate pathway, oxidative phase, glucose-6P => ribulose-5P (module M00006, complete in this genome)
Step 1: beta-D-Glucose 6-phosphate <=> D-Glucono-1,5-lactone 6-phosphate. beta-D-Glucose 6-phosphate + NADP+ <=> D-Glucono-1,5-lactone 6-phosphate + NADPH + H+ (R02736, EC 1.1.1.363, 1.1.1.49). Catalysed by glucose-6-phosphate 1-dehydrogenase: H4B44_02525. Alternatively: beta-D-Glucose 6-phosphate + NAD+ <=> D-Glucono-1,5-lactone 6-phosphate + NADH + H+ (R10907, EC 1.1.1.363). Catalysed by glucose-6-phosphate 1-dehydrogenase: H4B44_02525.
Step 2: D-Glucono-1,5-lactone 6-phosphate <=> 6-Phospho-D-gluconate. D-Glucono-1,5-lactone 6-phosphate + H2O <=> 6-Phospho-D-gluconate (R02035, EC 3.1.1.31). Catalysed by 6-phosphogluconolactonase: H4B44_07895.
Step 3: 6-Phospho-D-gluconate <=> D-Ribulose 5-phosphate. 6-Phospho-D-gluconate + NADP+ <=> D-Ribulose 5-phosphate + CO2 + NADPH + H+ (R01528, EC 1.1.1.44). Catalysed by 6-phosphogluconate dehydrogenase: gndA (H4B44_10705). Alternatively: 6-Phospho-D-gluconate + NAD+ <=> D-Ribulose 5-phosphate + CO2 + NADH + H+ (R10221, EC 1.1.1.343). Catalysed by 6-phosphogluconate dehydrogenase: gndA.

## Coenzyme A biosynthesis, pantothenate => CoA (module M00120, complete in this genome)
Step 1: Pantothenate <=> D-4'-Phosphopantothenate. ATP + Pantothenate <=> ADP + D-4'-Phosphopantothenate (R03018, EC 2.7.1.33). Catalysed by type I pantothenate kinase: H4B44_09260.
Step 2: D-4'-Phosphopantothenate <=> (R)-4'-Phosphopantothenoyl-L-cysteine. CTP + D-4'-Phosphopantothenate + L-Cysteine <=> CMP + Diphosphate + (R)-4'-Phosphopantothenoyl-L-cysteine (R04231, EC 6.3.2.5). Catalysed by phosphopantothenoylcysteine decarboxylase / phosphopantothenate---cysteine ligase: coaBC (H4B44_06450).
Step 3: (R)-4'-Phosphopantothenoyl-L-cysteine <=> Pantetheine 4'-phosphate. (R)-4'-Phosphopantothenoyl-L-cysteine <=> Pantetheine 4'-phosphate + CO2 (R03269, EC 4.1.1.36). Catalysed by phosphopantothenoylcysteine decarboxylase / phosphopantothenate---cysteine ligase: coaBC.
Step 4: Pantetheine 4'-phosphate <=> Dephospho-CoA. ATP + Pantetheine 4'-phosphate <=> Diphosphate + Dephospho-CoA (R03035, EC 2.7.7.3). Catalysed by pantetheine-phosphate adenylyltransferase: coaD (H4B44_06930).
Step 5: Dephospho-CoA <=> CoA. ATP + Dephospho-CoA <=> ADP + CoA (R00130, EC 2.7.1.24). Catalysed by dephospho-CoA kinase: H4B44_03400.

## C1-unit interconversion, prokaryotes (module M00140, complete in this genome)
Step 1: Tetrahydrofolate <=> 5,10-Methylenetetrahydrofolate. 5,10-Methylenetetrahydrofolate + Glycine + H2O <=> Tetrahydrofolate + L-Serine (R00945, EC 2.1.2.1). Catalysed by glycine hydroxymethyltransferase: H4B44_01640.
Step 2: 5,10-Methylenetetrahydrofolate <=> 5,10-Methenyltetrahydrofolate. 5,10-Methylenetetrahydrofolate + NADP+ <=> 5,10-Methenyltetrahydrofolate + NADPH (R01220, EC 1.5.1.5). Catalysed by methylenetetrahydrofolate dehydrogenase (NADP+) / methenyltetrahydrofolate cyclohydrolase: H4B44_04285.
Step 3: 5,10-Methenyltetrahydrofolate <=> 10-Formyltetrahydrofolate. 5,10-Methenyltetrahydrofolate + H2O <=> 10-Formyltetrahydrofolate + H+ (R01655, EC 3.5.4.9). Catalysed by methylenetetrahydrofolate dehydrogenase (NADP+) / methenyltetrahydrofolate cyclohydrolase: H4B44_04285.
Step 4: 10-Formyltetrahydrofolate <=> Tetrahydrofolate. Tetrahydrofolate + Formate + ATP <=> ADP + Orthophosphate + 10-Formyltetrahydrofolate (R00943, EC 6.3.4.3). Catalysed by formate--tetrahydrofolate ligase: H4B44_05090.

## Galactose degradation, Leloir pathway, galactose => alpha-D-glucose-1P (module M00632, complete in this genome)
Step 1: D-Galactose <=> alpha-D-Galactose (R10619, EC 5.1.3.3). Catalysed by aldose 1-epimerase: H4B44_01055, H4B44_03720.
Step 2: alpha-D-Galactose <=> alpha-D-Galactose 1-phosphate. ATP + alpha-D-Galactose <=> ADP + alpha-D-Galactose 1-phosphate (R01092, EC 2.7.1.6). Catalysed by galactokinase: H4B44_03710.
Step 3: alpha-D-Galactose 1-phosphate + UDP-glucose <=> UDP-alpha-D-galactose + D-Glucose 1-phosphate. UDP-glucose + alpha-D-Galactose 1-phosphate <=> D-Glucose 1-phosphate + UDP-alpha-D-galactose (R00955, EC 2.7.7.12). Catalysed by UDPglucose--hexose-1-phosphate uridylyltransferase: H4B44_03715.
Step 4: UDP-alpha-D-galactose <=> UDP-glucose. UDP-glucose <=> UDP-alpha-D-galactose (R00291, EC 5.1.3.2). Catalysed by UDP-glucose 4-epimerase: galE (H4B44_03680).

## Fatty acid biosynthesis, initiation (module M00082, complete in this genome)
Step 1: Acetyl-CoA <=> Malonyl-CoA. ATP + Acetyl-CoA + HCO3- <=> ADP + Orthophosphate + Malonyl-CoA (R00742, EC 6.4.1.2). Catalysed by acetyl-CoA carboxylase, biotin carboxylase subunit: accC (H4B44_03805); acetyl-CoA carboxylase carboxyl transferase subunit alpha: H4B44_03815; acetyl-CoA carboxylase carboxyl transferase subunit beta: H4B44_03810; acetyl-CoA carboxylase biotin carboxyl carrier protein: accB (H4B44_03795).
Step 2: Malonyl-CoA <=> Malonyl-[acyl-carrier protein]. Malonyl-CoA + Acyl-carrier protein <=> CoA + Malonyl-[acyl-carrier protein] (R01626, EC 2.3.1.39). Catalysed by [acyl-carrier-protein] S-malonyltransferase: H4B44_03780.
Step 3: From the substrate of step 1: Acetyl-CoA <=> Acetyl-[acyl-carrier protein]. Reaction R01624. No gene is listed for this step.
Step 4: Acetyl-[acyl-carrier protein] + Malonyl-[acyl-carrier protein] <=> Acetoacetyl-[acp]. Reaction R04355 (fabF), as in step 1 of module M00083.
  Alternative to steps 3-4: Acetyl-CoA + Malonyl-[acyl-carrier protein] <=> Acetoacetyl-[acp]. Acetyl-CoA + Malonyl-[acyl-carrier protein] <=> Acetoacetyl-[acp] + CoA + CO2 (R10707, EC 2.3.1.180). Catalysed by 3-oxoacyl-[acyl-carrier-protein] synthase III: H4B44_03770.

## dTDP-L-Rha biosynthesis, Glc-1P => dTDP-L-Rha (module M00793, complete in this genome)
Step 1: D-Glucose 1-phosphate <=> dTDP-glucose. dTTP + D-Glucose 1-phosphate <=> Diphosphate + dTDP-glucose (R02328, EC 2.7.7.24). Catalysed by glucose-1-phosphate thymidylyltransferase: rfbA (H4B44_09350).
Step 2: dTDP-glucose <=> dTDP-4-oxo-6-deoxy-D-glucose. dTDP-glucose <=> dTDP-4-oxo-6-deoxy-D-glucose + H2O (R06513, EC 4.2.1.46). Catalysed by dTDP-glucose 4,6-dehydratase: rfbB (H4B44_09355).
Step 3: dTDP-4-oxo-6-deoxy-D-glucose <=> dTDP-4-dehydro-beta-L-rhamnose (R06514, EC 5.1.3.13). Catalysed by dTDP-4-dehydrorhamnose 3,5-epimerase: rfbC (H4B44_09345).
Step 4: dTDP-4-dehydro-beta-L-rhamnose <=> dTDP-L-rhamnose. dTDP-L-rhamnose + NADP+ <=> dTDP-4-dehydro-beta-L-rhamnose + NADPH + H+ (R02777, EC 1.1.1.133). Catalysed by dTDP-4-dehydrorhamnose reductase: rfbD (H4B44_09340).

## Glycogen biosynthesis, glucose-1P => glycogen/starch (module M00854, complete in this genome)
Step 1: D-Glucose 1-phosphate <=> UDP-glucose. UTP + D-Glucose 1-phosphate <=> Diphosphate + UDP-glucose (R00289, EC 2.7.7.9). Catalysed by UTP--glucose-1-phosphate uridylyltransferase: galU (H4B44_08030).
Step 2: UDP-glucose <=> Amylose. Reaction R00292. No gene is listed for this step.
Step 3: From the substrate of step 1: D-Glucose 1-phosphate <=> ADP-glucose. ATP + D-Glucose 1-phosphate <=> Diphosphate + ADP-glucose (R00948, EC 2.7.7.27). Catalysed by glucose-1-phosphate adenylyltransferase: glgD (H4B44_07755), H4B44_07760.
Step 4: ADP-glucose <=> Amylose. ADP-glucose + Amylose <=> ADP + Amylose (R02421, EC 2.4.1.21). Catalysed by starch synthase: glgA (H4B44_07750).
Step 5: Amylose <=> Starch (R02110, EC 2.4.1.18). Catalysed by 1,4-alpha-glucan branching enzyme: glgB (H4B44_07765).

## C10-C20 isoprenoid biosynthesis, bacteria (module M00364, complete in this genome)
Step 1: Dimethylallyl diphosphate + Isopentenyl diphosphate <=> Geranyl diphosphate. Dimethylallyl diphosphate + Isopentenyl diphosphate <=> Diphosphate + Geranyl diphosphate (R01658, EC 2.5.1.1). Catalysed by geranylgeranyl diphosphate synthase, type II: H4B44_04300.
Step 2: Geranyl diphosphate + Isopentenyl diphosphate <=> trans,trans-Farnesyl diphosphate. Geranyl diphosphate + Isopentenyl diphosphate <=> Diphosphate + trans,trans-Farnesyl diphosphate (R02003, EC 2.5.1.10). Catalysed by geranylgeranyl diphosphate synthase, type II: H4B44_04300.
Step 3: trans,trans-Farnesyl diphosphate + Isopentenyl diphosphate <=> Geranylgeranyl diphosphate. trans,trans-Farnesyl diphosphate + Isopentenyl diphosphate <=> Diphosphate + Geranylgeranyl diphosphate (R02061, EC 2.5.1.29). Catalysed by geranylgeranyl diphosphate synthase, type II: H4B44_04300.

## Cysteine biosynthesis, serine => cysteine (module M00021, complete in this genome)
Step 1: L-Serine <=> O-Acetyl-L-serine. L-Serine + Acetyl-CoA <=> O-Acetyl-L-serine + CoA (R00586, EC 2.3.1.30). Catalysed by serine O-acetyltransferase: H4B44_04735.
Step 2: O-Acetyl-L-serine + Hydrogen sulfide <=> L-Cysteine. O-Acetyl-L-serine + Hydrogen sulfide <=> L-Cysteine + Acetate (R00897, EC 2.5.1.47). Catalysed by cysteine synthase: cysK (H4B44_04730).

## Phosphate acetyltransferase-acetate kinase pathway, acetyl-CoA => acetate (module M00579, complete in this genome)
Step 1: Acetyl-CoA <=> Acetyl phosphate. Acetyl-CoA + Orthophosphate <=> CoA + Acetyl phosphate (R00230, EC 2.3.1.8). Catalysed by phosphate acetyltransferase: pta (H4B44_07645).
Step 2: Acetyl phosphate <=> Acetate. ATP + Acetate <=> ADP + Acetyl phosphate (R00315, EC 2.7.2.1). Catalysed by acetate kinase: H4B44_07480, H4B44_08965, H4B44_10155.

## Pentose phosphate pathway (Pentose phosphate cycle) (module M00004, partly present)
Step 1: beta-D-Glucose 6-phosphate <=> D-Glucono-1,5-lactone 6-phosphate. Reaction R02736 (H4B44_02525), as in step 1 of module M00006. Alternatively: Reaction R10907 (H4B44_02525), as in step 1 of module M00006.
Step 2: D-Glucono-1,5-lactone 6-phosphate <=> 6-Phospho-D-gluconate. Reaction R02035 (H4B44_07895), as in step 2 of module M00006.
Step 3: 6-Phospho-D-gluconate <=> D-Ribulose 5-phosphate. Reaction R01528 (gndA), as in step 3 of module M00006. Alternatively: Reaction R10221 (gndA), as in step 3 of module M00006.
Step 4: D-Ribulose 5-phosphate <=> D-Xylulose 5-phosphate (R01529, EC 5.1.3.1). Catalysed by ribulose-phosphate 3-epimerase: rpe (H4B44_04365).
Step 5: From the product of step 3: D-Ribulose 5-phosphate <=> D-Ribose 5-phosphate. D-Ribose 5-phosphate <=> D-Ribulose 5-phosphate (R01056, EC 5.3.1.6). Catalysed by ribose 5-phosphate isomerase A: rpiA (H4B44_08265).
Step 6: D-Ribose 5-phosphate + D-Xylulose 5-phosphate <=> Sedoheptulose 7-phosphate + D-Glyceraldehyde 3-phosphate. Reaction R01641. No gene is listed for this step.
Step 7: Sedoheptulose 7-phosphate + D-Glyceraldehyde 3-phosphate <=> D-Erythrose 4-phosphate + D-Fructose 6-phosphate. Reaction R08575. No gene is listed for this step.
Step 8: D-Erythrose 4-phosphate + D-Xylulose 5-phosphate <=> D-Fructose 6-phosphate + D-Glyceraldehyde 3-phosphate. Reaction R01067. No gene is listed for this step.
Step 9: D-Fructose 6-phosphate <=> alpha-D-Glucose 6-phosphate. alpha-D-Glucose 6-phosphate <=> D-Fructose 6-phosphate (R13199, EC 5.3.1.9). Catalysed by glucose-6-phosphate isomerase: H4B44_07375.
Step 10: alpha-D-Glucose 6-phosphate <=> beta-D-Glucose 6-phosphate (R02739, EC 5.3.1.9). Catalysed by glucose-6-phosphate isomerase: H4B44_07375.

## Glycolysis (Embden-Meyerhof pathway), glucose => pyruvate (module M00001, partly present)
Step 1: alpha-D-Glucose <=> alpha-D-Glucose 6-phosphate. Reaction R01786 or R02189 or R09085. No gene is listed for this step.
Step 2: alpha-D-Glucose 6-phosphate <=> D-Fructose 6-phosphate. Reaction R13199 (H4B44_07375), as in step 9 of module M00004.
Step 3: D-Fructose 6-phosphate <=> D-Fructose 1,6-bisphosphate. ATP + D-Fructose 6-phosphate <=> ADP + D-Fructose 1,6-bisphosphate (R00756, EC 2.7.1.11). Catalysed by 6-phosphofructokinase 1: pfkA (H4B44_06380).
Step 4: D-Fructose 1,6-bisphosphate <=> Glycerone phosphate + D-Glyceraldehyde 3-phosphate (R01068, EC 4.1.2.13). Catalysed by fructose-bisphosphate aldolase, class II: H4B44_03145.
Step 5: Glycerone phosphate <=> D-Glyceraldehyde 3-phosphate. Reaction R01015 (H4B44_07665), as in step 1 of module M00002.
Step 6: D-Glyceraldehyde 3-phosphate <=> 3-Phospho-D-glyceroyl phosphate. Reaction R01061 (gap), as in step 2 of module M00002.
Step 7: 3-Phospho-D-glyceroyl phosphate <=> 3-Phospho-D-glycerate. Reaction R01512 (H4B44_07670), as in step 3 of module M00002.
Step 8: 3-Phospho-D-glycerate <=> 2-Phospho-D-glycerate. Reaction R01518 (H4B44_01045, H4B44_02050), as in step 4 of module M00002.
Step 9: 2-Phospho-D-glycerate <=> Phosphoenolpyruvate. Reaction R00658 (eno), as in step 5 of module M00002.
Step 10: Phosphoenolpyruvate <=> Pyruvate. Reaction R00200 (pyk), as in step 6 of module M00002.

## Riboflavin biosynthesis, plants and bacteria, GTP => riboflavin/FMN/FAD (module M00125, partly present)
Step 1: GTP <=> 2,5-Diamino-6-(5-phospho-D-ribosylamino)pyrimidin-4(3H)-one. GTP + 4 H2O <=> Formate + 2,5-Diamino-6-(5-phospho-D-ribosylamino)pyrimidin-4(3H)-one + 2 Orthophosphate (R00425, EC 3.5.4.25). Catalysed by 3,4-dihydroxy 2-butanone 4-phosphate synthase / GTP cyclohydrolase II: H4B44_06030.
Step 2: 2,5-Diamino-6-(5-phospho-D-ribosylamino)pyrimidin-4(3H)-one <=> 5-Amino-6-(5'-phosphoribosylamino)uracil. 2,5-Diamino-6-(5-phospho-D-ribosylamino)pyrimidin-4(3H)-one + H2O <=> 5-Amino-6-(5'-phosphoribosylamino)uracil + Ammonia (R03459, EC 3.5.4.26). Catalysed by diaminohydroxyphosphoribosylaminopyrimidine deaminase / 5-amino-6-(5-phosphoribosylamino)uracil reductase: ribD (H4B44_06020).
Step 3: 5-Amino-6-(5'-phosphoribosylamino)uracil <=> 5-Amino-6-(5'-phospho-D-ribitylamino)uracil. 5-Amino-6-(5'-phospho-D-ribitylamino)uracil + NADP+ <=> 5-Amino-6-(5'-phosphoribosylamino)uracil + NADPH + H+ (R03458, EC 1.1.1.193). Catalysed by diaminohydroxyphosphoribosylaminopyrimidine deaminase / 5-amino-6-(5-phosphoribosylamino)uracil reductase: ribD.
Step 4: 5-Amino-6-(5'-phospho-D-ribitylamino)uracil <=> 5-Amino-6-(1-D-ribitylamino)uracil. Reaction R07280. No gene is listed for this step.
Step 5: New starting compound: D-Ribulose 5-phosphate <=> L-3,4-Dihydroxybutan-2-one 4-phosphate. D-Ribulose 5-phosphate <=> L-3,4-Dihydroxybutan-2-one 4-phosphate + Formate (R07281, EC 4.1.99.12). Catalysed by 3,4-dihydroxy 2-butanone 4-phosphate synthase / GTP cyclohydrolase II: H4B44_06030.
Step 6: 5-Amino-6-(1-D-ribitylamino)uracil + L-3,4-Dihydroxybutan-2-one 4-phosphate <=> 6,7-Dimethyl-8-(D-ribityl)lumazine. 5-Amino-6-(1-D-ribitylamino)uracil + L-3,4-Dihydroxybutan-2-one 4-phosphate <=> 6,7-Dimethyl-8-(D-ribityl)lumazine + 2 H2O + Orthophosphate (R04457, EC 2.5.1.78). Catalysed by 6,7-dimethyl-8-ribityllumazine synthase: H4B44_06035.
Step 7: 6,7-Dimethyl-8-(D-ribityl)lumazine <=> Riboflavin. 2 6,7-Dimethyl-8-(D-ribityl)lumazine <=> Riboflavin + 5-Amino-6-(1-D-ribitylamino)uracil (R00066, EC 2.5.1.9). Catalysed by riboflavin synthase: H4B44_06025.
Step 8: Riboflavin <=> FMN. ATP + Riboflavin <=> ADP + FMN (R00549, EC 2.7.1.26). Catalysed by riboflavin kinase / FMN adenylyltransferase: ribF (H4B44_04650).
Step 9: FMN <=> FAD. ATP + FMN <=> Diphosphate + FAD (R00161, EC 2.7.7.2). Catalysed by riboflavin kinase / FMN adenylyltransferase: ribF.

## Pimeloyl-ACP biosynthesis, BioC-BioH pathway, malonyl-ACP => pimeloyl-ACP (module M00572, partly present)
Step 1: Malonyl-[acyl-carrier protein] <=> Malonyl-[acp] methyl ester. Reaction R09543. No gene is listed for this step.
Step 2: Malonyl-[acp] methyl ester <=> 3-Ketoglutaryl-[acp] methyl ester. Malonyl-[acp] methyl ester + Malonyl-[acyl-carrier protein] <=> 3-Ketoglutaryl-[acp] methyl ester + CO2 + Acyl-carrier protein (R10115, EC 2.3.1.179). Catalysed by 3-oxoacyl-[acyl-carrier-protein] synthase II: fabF.
Step 3: 3-Ketoglutaryl-[acp] methyl ester <=> 3-Hydroxyglutaryl-[acp] methyl ester. 3-Ketoglutaryl-[acp] methyl ester + NADPH + H+ <=> 3-Hydroxyglutaryl-[acp] methyl ester + NADP+ (R10116, EC 1.1.1.100). Catalysed by 3-oxoacyl-[acyl-carrier protein] reductase: H4B44_03785, H4B44_04910, H4B44_07850.
Step 4: 3-Hydroxyglutaryl-[acp] methyl ester <=> Enoylglutaryl-[acp] methyl ester. 3-Hydroxyglutaryl-[acp] methyl ester <=> Enoylglutaryl-[acp] methyl ester + H2O (R10117, EC 4.2.1.59). Catalysed by 3-hydroxyacyl-[acyl-carrier-protein] dehydratase: H4B44_03760, fabZ.
Step 5: Enoylglutaryl-[acp] methyl ester <=> Glutaryl-[acp] methyl ester. Enoylglutaryl-[acp] methyl ester + NADPH + H+ <=> Glutaryl-[acp] methyl ester + NADP+ (R10118, EC 1.3.1.10). Catalysed by enoyl-[acyl-carrier protein] reductase I: fabI.
Step 6: Glutaryl-[acp] methyl ester <=> 3-Ketopimeloyl-[acp] methyl ester. Glutaryl-[acp] methyl ester + Malonyl-[acyl-carrier protein] <=> 3-Ketopimeloyl-[acp] methyl ester + CO2 + Acyl-carrier protein (R10119, EC 2.3.1.179). Catalysed by 3-oxoacyl-[acyl-carrier-protein] synthase II: fabF.
Step 7: 3-Ketopimeloyl-[acp] methyl ester <=> 3-Hydroxypimeloyl-[acp] methyl ester. 3-Ketopimeloyl-[acp] methyl ester + NADPH + H+ <=> 3-Hydroxypimeloyl-[acp] methyl ester + NADP+ (R10120, EC 1.1.1.100). Catalysed by 3-oxoacyl-[acyl-carrier protein] reductase: H4B44_03785, H4B44_04910, H4B44_07850.
Step 8: 3-Hydroxypimeloyl-[acp] methyl ester <=> Enoylpimeloyl-[acp] methyl ester. 3-Hydroxypimeloyl-[acp] methyl ester <=> Enoylpimeloyl-[acp] methyl ester + H2O (R10121, EC 4.2.1.59). Catalysed by 3-hydroxyacyl-[acyl-carrier-protein] dehydratase: H4B44_03760, fabZ.
Step 9: Enoylpimeloyl-[acp] methyl ester <=> Pimeloyl-[acyl-carrier protein] methyl ester. Enoylpimeloyl-[acp] methyl ester + NADPH + H+ <=> Pimeloyl-[acyl-carrier protein] methyl ester + NADP+ (R10122, EC 1.3.1.10). Catalysed by enoyl-[acyl-carrier protein] reductase I: fabI.
Step 10: Pimeloyl-[acyl-carrier protein] methyl ester <=> Pimeloyl-[acyl-carrier protein]. Reaction R09725. No gene is listed for this step.

## De novo pyrimidine biosynthesis, glutamine (+ PRPP) => UMP (module M00051, partly present)
Step 1: L-Glutamine <=> Carbamoyl phosphate. 2 ATP + L-Glutamine + HCO3- + H2O <=> 2 ADP + Orthophosphate + L-Glutamate + Carbamoyl phosphate (R00575, EC 6.3.5.5). Catalysed by carbamoyl-phosphate synthase large subunit: carB (H4B44_04140), H4B44_05110; carbamoyl-phosphate synthase small subunit: carA (H4B44_04135), H4B44_05105.
